Novobiocin biosynthesis in Acetobacter pasteurianus IFO 3283-32
Subsystem of Path2Models BMID000000141769, a genome-scale metabolic model of Acetobacter pasteurianus IFO 3283-32. It holds 2 reactions and 5 genes.
The model assigns no subsystems; reactions are grouped by the KEGG pathway of their KEGG reaction, so a group may be only a fragment of its pathway. Arrows are two-way because the pipeline did not curate directions.

1. L-tyrosine:2-oxoglutarate aminotransferase, EC 2.6.1.1, 2.6.1.5, 2.6.1.57, 2.6.1.9
   2-oxoglutarate + L-tyrosine zwitterion <-> 3-(4-hydroxyphenyl)pyruvate + L-glutamate  (intracellular)
   Genes: APA32_19530 or APA32_19540 or APA32_20750 or APA32_23090

2. Prephenate:NAD+ oxidoreductase(decarboxylating), EC 1.3.1.12, 1.3.1.43, 1.3.1.52
   prephenate + NAD(+) <-> NADH(2-) + CO(2) + 3-(4-hydroxyphenyl)pyruvate  (intracellular)
   Genes: APA32_02020